One subsystem of Path2Models BMID000000140322, a genome-scale metabolic model of Salmonella enteritidis PT4 (strain P125109): 4 reactions and 4 genes.
The model assigns no subsystems; reactions are grouped by the KEGG pathway of their KEGG reaction, so a group may be only a fragment of its pathway. Arrows are two-way because the pipeline did not curate directions.

reaction | equation | compartment | EC | gene rule | PMID
3-methylcrotonyl-CoA:acetyl-CoA C-acyltransferase | CoA + 5-methyl-3-oxo-4-hexenoyl-CoA ⇌ acetyl-CoA(4-) + 3-methylbut-2-enoyl-CoA | intracellular | 2.3.1.16 | SEN2371 or SEN3776 | -
7-methyl-3-oxo-6-octenoyl-CoA:acetyl-CoA C-acyltransferase | CoA + 7-methyl-3-oxooct-6-enoyl-CoA OK ⇌ acetyl-CoA(4-) + 5-methylhex-4-enoyl-CoA | intracellular | 2.3.1.-, 2.3.1.16 | SEN2371 or SEN3776 | -
3-hydroxy-5-methylhex-4-enoyl-CoA:NAD+ oxidoreductase | H(+) + NADH(2-) + 5-methyl-3-oxo-4-hexenoyl-CoA ⇌ 3-hydroxy-5-methylhex-4-enoyl-CoA + NAD(+) | intracellular | 1.1.1.35 | SEN2370 or SEN3777 | -
3-hydroxy-5-methylhex-4-enoyl-CoA hydro-lyase | H2O + (2E)-5-methylhexa-2,4-dienoyl-CoA ⇌ 3-hydroxy-5-methylhex-4-enoyl-CoA | intracellular | 4.2.1.-, 4.2.1.17 | SEN2370 or SEN3777 | -

Genes: SEN2371, SEN3776, SEN2370, SEN3777

Subsystem: Geraniol degradation